Path2Models BMID000000142737: Biosynthesis of type II polyketide products
Organism: Corynebacterium pseudotuberculosis 1/06-A
1 reaction and 1 gene.
The model assigns no subsystems; reactions are grouped by the KEGG pathway of their KEGG reaction, so a group may be only a fragment of its pathway. Arrows are two-way because the pipeline did not curate directions.

1. FMNH2:NAD+ oxidoreductase, EC 1.5.1.-, 1.5.1.29, 1.5.1.39, 1.5.1.41, 1.5.1.42
   2 H(+) + NADH(2-) + flavin mononucleotide ⇌ FMNH2 + NAD(+)  (intracellular)
   Genes: Cp106_1216
   KEGG R05705